Path2Models BMID000000140675: Vitamin B6 metabolism
Organism: Bacillus anthracis str. Ames
9 reactions and 5 genes.
The model assigns no subsystems; reactions are grouped by the KEGG pathway of their KEGG reaction, so a group may be only a fragment of its pathway. Arrows are two-way because the pipeline did not curate directions.

1. ATP:pyridoxal 5'-phosphotransferase (MNXR4534_i), EC 2.7.1.35
   H(+) + pyridoxamine 5'-phosphate(1-) + ADP ⇌ ATP + pyridoxaminium(1+)  (intracellular)
   Genes: BA_5663
   KEGG R02493

2. pyridoxamine-5'-phosphate phosphohydrolase (MNXR3064_i), EC 3.1.3.74
   H2O + pyridoxamine 5'-phosphate(1-) ⇌ pyridoxaminium(1+) + phosphate  (intracellular)
   Genes: BA_5663
   KEGG R02494

3. ATP:pyridoxine 5'-phosphotransferase (MNXR4539_i), EC 2.7.1.-, 2.7.1.35
   H(+) + pyridoxine 5'-phosphate(2-) + ADP ⇌ ATP + pyridoxine  (intracellular)
   Genes: BA_5663
   KEGG R01909

4. pyridoxine-5'-phosphate phosphohydrolase (MNXR4141_i), EC 3.1.3.74
   H2O + pyridoxine 5'-phosphate(2-) ⇌ pyridoxine + phosphate  (intracellular)
   Genes: BA_5663
   KEGG R01911

5. O-Phospho-4-hydroxy-L-threonine phospho-lyase (adding water) (MNXR239_i), EC 4.2.3.1
   H2O + 4-(phosphonooxy)-L-threonine ⇌ 4-hydroxy-L-threonine + phosphate  (intracellular)
   Genes: BA_1969
   KEGG R05086

6. O-Phospho-4-hydroxy-L-threonine:2-oxoglutarate aminotransferase (MNXR32039_i), EC 2.6.1.52
   2-oxoglutarate + 4-(phosphonooxy)-L-threonine ⇌ (R)-3-hydroxy-2-oxo-4-(phosphonatoooxy)butanoate + L-glutamate  (intracellular)
   Genes: BA_3321
   KEGG R05085

7. Pyridoxal 5-phosphate synthase (MNXR60414_i), EC 4.3.3.6
   H(+) + pyridoxal 5'-phosphate + 3 H2O + L-glutamate + phosphate ⇌ D-ribulose 5-phosphate(2-) + L-glutamine zwitterion + D-glyceraldehyde 3-phosphate  (intracellular)
   Genes: BA_0011 or BA_0010
   KEGG R07456

8. ATP:pyridoxal 5'-phosphotransferase (MNXR4538_i), EC 2.7.1.35
   H(+) + pyridoxal 5'-phosphate + ADP ⇌ ATP + pyridoxal  (intracellular)
   Genes: BA_5663
   KEGG R00174

9. pyridoxal-5'-phosphate phosphohydrolase (MNXR4543_i), EC 3.1.3.74
   pyridoxal + phosphate ⇌ pyridoxal 5'-phosphate + H2O  (intracellular)
   Genes: BA_5663
   KEGG R00173

Genes: BA_0011, BA_0010, BA_5663, BA_1969, BA_3321